FATTY ACID METABOLISM in an organism or community that the file does not name (part 3 of 8)
Subsystem of reduced_model_S16 (LewisLabUCSD/iCHO3K), a genome-scale metabolic model of an organism or community that the file does not name. It holds 1364 reactions and 131 genes.

351. carnitine O-palmitoyltransferase (DMNONCOACRNCPT1)
   l-carnitine + 4,8 dimethylnonanoyl-coa <-> CoA + 4,8 dimethylnonanoyl carnitine  (cytosol)
   Genes: Cpt1c or Cpt1b or Cpt1a

352. 4,8 dimethylnonanoyl crn transport (DMNONCRNt)
   4,8 dimethylnonanoyl carnitine [cytosol] -> 4,8 dimethylnonanoyl carnitine [mitochondrion]
   Genes: Slc25a20

353. carnitine fatty-acyl transferase (4,8 dimethylnonanoyl carnitine) (DMNONCRNCPT2)
   CoA + 4,8 dimethylnonanoyl carnitine -> l-carnitine + 4,8 dimethylnonanoyl-coa  (mitochondrion)
   Genes: Cpt2

354. alpha-Methylacyl-CoA racemase (dimethyl-nonanoyl-CoA) (AMACRDMNm)
   4,8 dimethylnonanoyl-coa <-> 4(s),8-dimethyl-nonanoyl-coa  (mitochondrion)
   Genes: LOC100758278

355. acyl-CoA dehydrogenase (dimethyl-nonanoyl-CoA) (ACOADDMNm)
   FAD + 4(s),8-dimethyl-nonanoyl-coa -> FADH2 + 4(r),8-dimethyl-trans-2-nonenoyl coenzyme a  (mitochondrion)
   Genes: Acadl or Acadvl or Acad9

356. 3-hydroxyacyl-CoA dehydratase (dimethyl-nonanoyl-CoA) (3HADDMNm)
   h2o + 4(r),8-dimethyl-trans-2-nonenoyl coenzyme a <-> 3(s)-hydroxy-4(r),8-dimethyl-nonanoyl-coa  (mitochondrion)
   Genes: Hadha

357. 3-hydroxyacyl-CoA dehydrogenase (dimethyl-nonanoyl-CoA) (3HDHDMNm)
   NAD+ + 3(s)-hydroxy-4(r),8-dimethyl-nonanoyl-coa -> H+ + NADH + 3-oxo-4(r),8-dimethyl-nonanoyl-coa  (mitochondrion)
   Genes: Hadha

358. acetyl-CoA C-acyltransferase (dimethyl-nonanoyl-CoA) (ACACTDMNm)
   CoA + 3-oxo-4(r),8-dimethyl-nonanoyl-coa -> acetyl-coa + 2,6 dimethylheptanoyl-coa  (mitochondrion)
   Genes: Acaa2 or Hadhb

359. alpha-Methylacyl-CoA racemase (dimethyl-heptanoyl-CoA) (AMACRDMHPm)
   2,6 dimethylheptanoyl-coa <-> 2(s),6-dimethyl-heptanoyl-coa  (mitochondrion)
   Genes: LOC100758278

360. acyl-CoA dehydrogenase (dimethyl-heptanoyl-CoA) (ACOADDMHPm)
   FAD + 2(s),6-dimethyl-heptanoyl-coa -> FADH2 + 2,6-dimethyl-trans-2-heptenoyl coenzyme a  (mitochondrion)
   Genes: Acadl or Acadvl or Acad9

361. 3-hydroxyacyl-CoA dehydratase (dimethyl-heptanoyl-CoA) (3HADDMHPm)
   h2o + 2,6-dimethyl-trans-2-heptenoyl coenzyme a <-> 3(s)-hydroxy-2(s),6-dimethyl-heptanoyl-coa  (mitochondrion)
   Genes: Hadha

362. 3-hydroxyacyl-CoA dehydrogenase (dimethyl-heptanoyl-CoA) (3HDHDMHPm)
   NAD+ + 3(s)-hydroxy-2(s),6-dimethyl-heptanoyl-coa -> H+ + NADH + 3-oxo-(2s)-methylisocapryloyl-coa  (mitochondrion)
   Genes: Hadha

363. acetyl-CoA C-acyltransferase (dimethyl-heptanoyl-CoA) (PCACTDMHPm)
   CoA + 3-oxo-(2s)-methylisocapryloyl-coa -> propanoyl-coa + 4-methyl-pentanoyl-coa  (mitochondrion)
   Genes: Scp2 or Scp2d1

364. acyl-CoA dehydrogenase (methyl-pentanoyl-CoA) (ACOADMPm)
   FAD + 4-methyl-pentanoyl-coa -> FADH2 + 4-methyl-trans-2-pentenoyl coenzyme a  (mitochondrion)
   Genes: Acadl or Acadvl or Acad9

365. 3-hydroxyacyl-CoA dehydratase (methyl-pentanoyl-CoA) (3HADMPm)
   h2o + 4-methyl-trans-2-pentenoyl coenzyme a <-> 3(s)-hydroxy-4-methyl-pentanoyl-coa  (mitochondrion)
   Genes: Hadha

366. 3-hydroxyacyl-CoA dehydrogenase (methyl-pentanoyl-CoA) (3HDHMPm)
   NAD+ + 3(s)-hydroxy-4-methyl-pentanoyl-coa -> H+ + NADH + 3-oxo-4-methyl-pentanoyl-coa  (mitochondrion)
   Genes: Hadha

367. acetyl-CoA C-acyltransferase (methyl-pentanoyl-CoA) (ACACTMPm)
   CoA + 3-oxo-4-methyl-pentanoyl-coa -> acetyl-coa + isobutyryl-coa  (mitochondrion)
   Genes: Acaa2 or Hadhb

368. RE3186M
   FAD + 4-methyl-pentanoyl coenzyme a <-> FADH2 + 4-methyl-trans-2-pentenoyl coenzyme a  (mitochondrion)
   Genes: Acadm or Acadl or Acadsb or Acad11

369. Enoyl Coenzyme A Hydratase (RE3194M)
   h2o + 4-methyl-trans-2-pentenoyl coenzyme a <-> 3(s)-hydroxy-4-methyl-pentanoyl coenzyme a  (mitochondrion)
   Genes: Echs1 or Hadha or Ehhadh

370. 3-Hydroxyacyl Coenzyme A Dehydrogenase (RE3179M)
   NAD+ + 3(s)-hydroxy-4-methyl-pentanoyl coenzyme a <-> H+ + NADH + 3-oxo-4-methyl-pentanoyl coenzyme a  (mitochondrion)
   Genes: Hadha or Ehhadh or Hadh or Hsd17b10 or Hadhb

371. Acetyl Coenzyme A C-Acyltransferase (RE3190M)
   CoA + 3-oxo-(2s)-methylisocapryloyl coenzyme a <-> propanoyl-coa + 4-methyl-pentanoyl coenzyme a  (mitochondrion)
   Genes: Scp2

372. RE3185M
   FAD + 2(s),6-dimethyl-heptanoyl coenzyme a <-> FADH2 + 2,6-dimethyl-trans-2-heptenoyl coenzyme a  (mitochondrion)
   Genes: Acadm or Acadl or Acadsb or Acad11

373. Enoyl Coenzyme A Hydratase (RE3193M)
   h2o + 2,6-dimethyl-trans-2-heptenoyl coenzyme a <-> 3(s)-hydroxy-2(s),6-dimethyl-heptanoyl coenzyme a  (mitochondrion)
   Genes: Echs1 or Hadha or Ehhadh

374. 3-Hydroxyacyl Coenzyme A Dehydrogenase (RE3178M)
   NAD+ + 3(s)-hydroxy-2(s),6-dimethyl-heptanoyl coenzyme a <-> H+ + NADH + 3-oxo-(2s)-methylisocapryloyl coenzyme a  (mitochondrion)
   Genes: Hadha or Ehhadh or Hadh or Hsd17b10 or Hadhb

375. 3-Hydroxyacyl Coenzyme A Dehydrogenase (RE3177M)
   NAD+ + 3(s)-hydroxy-4(r),8-dimethyl-nonanoyl coenzyme a <-> H+ + NADH + 3-oxo-4(r),8-dimethyl-nonanoyl-coa  (mitochondrion)
   Genes: Hadha or Ehhadh or Hadh or Hsd17b10 or Hadhb

376. RE3184M
   FAD + 4,8 dimethylnonanoyl-coa <-> FADH2 + 4(r),8-dimethyl-trans-2-nonenoyl coenzyme a  (mitochondrion)
   Genes: Acadm or Acadl or Acadsb or Acad11

377. Enoyl Coenzyme A Hydratase (RE3192M)
   h2o + 4(r),8-dimethyl-trans-2-nonenoyl coenzyme a <-> 3(s)-hydroxy-4(r),8-dimethyl-nonanoyl coenzyme a  (mitochondrion)
   Genes: Echs1 or Hadha or Ehhadh

378. Beta oxidation of long chain fatty acid (FAOXC11)
   h2o + CoA + NAD+ + FAD + 4,8 dimethylnonanoyl-coa -> acetyl-coa + H+ + NADH + FADH2 + 2,6 dimethylheptanoyl-coa  (mitochondrion)
   Genes: Acadm or Acadl or (Acadvl and Hadha and Hadhb and Decr1 and Eci1) or LOC100773350 or Eci2

379. Medium-Chain Acyl Coenzyme A Dehydrogenase (HMR_3522)
   FAD + 4,8 dimethylnonanoyl-coa -> 2 H+ + FADH2 + 4(r),8-dimethyl-trans-2-nonenoyl coenzyme a  (mitochondrion)
   Genes: Acadl or Acadm

380. carnitine O-palmitoyltransferase (EICOSTETCPT1)
   l-carnitine + eicosatetranoyl coenzyme a <-> CoA + eicosatetranoyl carnitine  (cytosol)
   Genes: Cpt1c or Cpt1b or Cpt1a

381. transport into the mitochondria (carnitine) (EICOSTETCRNt)
   eicosatetranoyl carnitine [cytosol] -> eicosatetranoyl carnitine [mitochondrion]
   Genes: Slc25a20

382. carnitine fatty-acyl transferase (eicosatetranoyl carnitine) (EICOSTETCPT2)
   CoA + eicosatetranoyl carnitine -> l-carnitine + eicosatetranoyl coenzyme a  (mitochondrion)
   Genes: Cpt2

383. acyl-CoA dehydrogenase (n-3,C20:4) (ACOAD204n3m)
   FAD + eicosatetranoyl coenzyme a -> FADH2 + eicosa-2e,8z,11z,14z,17z-pentaenoyl-coa  (mitochondrion)
   Genes: Acadvl

384. 3-hydroxyacyl-CoA dehydratase (n-3,C20:4) (3HAD204n3m)
   h2o + eicosa-2e,8z,11z,14z,17z-pentaenoyl-coa <-> 3(s)-hydroxy-all-cis-8,11,14,17-eicosatetraenoyl-coa  (mitochondrion)
   Genes: Hadha

385. 3-hydroxyacyl-CoA dehydrogenase (n-3,C20:4) (3HDH204n3m)
   NAD+ + 3(s)-hydroxy-all-cis-8,11,14,17-eicosatetraenoyl-coa -> H+ + NADH + 3-oxo-eicosa-8,11,14,17-all-cis-tetraenoyl-coa  (mitochondrion)
   Genes: Hadha

386. acetyl-CoA C-acyltransferase (n-3,C20:4) (ACACT204n3m)
   CoA + 3-oxo-eicosa-8,11,14,17-all-cis-tetraenoyl-coa -> acetyl-coa + stearidonyl coenzyme a  (mitochondrion)
   Genes: Acaa2 or Hadhb

387. Beta Oxidation Fatty Acid (FAOXC204184m)
   h2o + CoA + NAD+ + FAD + eicosatetranoyl coenzyme a -> acetyl-coa + H+ + NADH + FADH2 + stearidonyl coenzyme a  (mitochondrion)
   Genes: (Acadvl or Acadl) and Hadha and Hadhb

388. Enoyl Coenzyme A Hydratase (HMR_3427)
   9 h2o + 9 CoA + 9 NAD+ + 5 FAD + eicosatetranoyl coenzyme a -> 10 acetyl-coa + 9 H+ + 9 NADH + 5 FADH2  (mitochondrion)
   Genes: Hsd17b10 or Acadvl or Acadl or Acadm or Echs1 or Hadhb or Acaa2 or Acad9

389. Succ->C4Dcc (FAOXC4C4DCc)
   l-carnitine + succinyl coenzyme a <-> CoA + succinyl carnitine  (cytosol)
   Genes: Cpt1a or Cpt1b or Cpt1c

390. Carnitine O-Palmitoyltransferase (HMR_2605)
   CoA + tridecanoylcarnitine <-> l-carnitine + tridecanoyl coenzyme a  (cytosol)
   Genes: Cpt1a or Cpt1c or Cpt1b

391. Carnitine O-Palmitoyltransferase (HMR_2608)
   CoA + tetradecanoylcarnitine <-> l-carnitine + tetradecanoyl-coa (n-c14:0coa)  (cytosol)
   Genes: Cpt1a or Cpt1c or Cpt1b

392. Carnitine O-Palmitoyltransferase (HMR_2611)
   2 H+ + l-carnitine + 9e-tetradecenoyl coenzyme a <-> CoA + tetradecanoylcarnitine  (cytosol)
   Genes: Cpt1a or Cpt1c or Cpt1b

393. Production of Myristoylcarnitine (TTDCPT1)
   l-carnitine + tetradecanoyl-coa (n-c14:0coa) <-> CoA + tetradecanoylcarnitine  (cytosol)
   Genes: Cpt1b or Cpt1a or Cpt1c or Cpt2

394. transport into the mitochondria (carnitine) (TTDCRNt)
   tetradecanoylcarnitine [cytosol] -> tetradecanoylcarnitine [mitochondrion]
   Genes: Slc25a20

395. Carnitine O-Palmitoyltransferase (HMR_2614)
   l-carnitine + cis-7-tetradecenoyl-CoA <-> CoA + tetradecenoylcarnitine(7)  (cytosol)
   Genes: Cpt1a or Cpt1c or Cpt1b

396. Carnitine O-Palmitoyltransferase (HMR_2620)
   l-carnitine + (5Z)-tetradecenoyl-CoA(4-) <-> CoA + tetradecenoylcarnitine(9)  (cytosol)
   Genes: Cpt1a or Cpt1c or Cpt1b

397. Carnitine O-Palmitoyltransferase (HMR_2660)
   CoA + Vaccenyl carnitine <-> l-carnitine + cis-vaccenoyl CoA  (cytosol)
   Genes: Cpt1a or Cpt1c or Cpt1b

398. Carnitine O-Palmitoyltransferase (HMR_2669)
   l-carnitine + (7Z)-octadecenoyl-CoA <-> CoA + octadecenoylcarnitine(11)  (cytosol)
   Genes: Cpt1a or Cpt1c or Cpt1b

399. Carnitine O-Palmitoyltransferase (HMR_2675)
   CoA + nonadecanoylcarnitine <-> l-carnitine + nonadecanoyl coenzyme a  (cytosol)
   Genes: Cpt1a or Cpt1c or Cpt1b

400. Carnitine O-Palmitoyltransferase (HMR_2681)
   l-carnitine + 13z-eicosenoyl coenzyme a <-> CoA + eicosenoylcarnitine(7)  (cytosol)
   Genes: Cpt1a or Cpt1c or Cpt1b

401. Carnitine O-Palmitoyltransferase (HMR_2684)
   l-carnitine + 11-cis-eicosenoyl-coa <-> CoA + eicosenoylcarnitine(9)  (cytosol)
   Genes: Cpt1a or Cpt1c or Cpt1b

402. Carnitine O-Palmitoyltransferase (HMR_2687)
   l-carnitine + 9z-eicosenoyl coenzyme a <-> CoA + eicosenoylcarnitine(11)  (cytosol)
   Genes: Cpt1a or Cpt1c or Cpt1b

403. Carnitine O-Palmitoyltransferase (HMR_2690)
   l-carnitine + 8z,11z-eicosadienoyl coenzyme a <-> CoA + 8z,11z-eicosadienoylcarnitine  (cytosol)
   Genes: Cpt1a or Cpt1c or Cpt1b

404. Carnitine O-Palmitoyltransferase (HMR_2693)
   l-carnitine + 5z,8z,11z-eicosatrienoyl coenzyme a <-> CoA + 5z,8z,11z-eicosatrienoylcarnitine  (cytosol)
   Genes: Cpt1a or Cpt1c or Cpt1b

405. Carnitine O-Palmitoyltransferase (HMR_2702)
   CoA + docosanoylcarnitine <-> l-carnitine + docosanoyl coenzyme a  (cytosol)
   Genes: Cpt1a or Cpt1c or Cpt1b

406. Carnitine O-Palmitoyltransferase (HMR_2705)
   l-carnitine + Docosenoyl-CoA <-> CoA + docosenoylcarnitine  (cytosol)
   Genes: Cpt1a or Cpt1c or Cpt1b

407. Carnitine O-Palmitoyltransferase (HMR_2708)
   l-carnitine + 11z-docosenoyl coenzyme a <-> CoA + docosenoylcarnitine(11)  (cytosol)
   Genes: Cpt1a or Cpt1c or Cpt1b

408. Carnitine O-Palmitoyltransferase (HMR_2711)
   CoA + octadecatrienoylcarnitine <-> l-carnitine + (9Z,12Z,15Z-Octadecatrienoyl) coenzyme A  (cytosol)
   Genes: Cpt1a or Cpt1c or Cpt1b

409. Carnitine O-Palmitoyltransferase (HMR_2733)
   l-carnitine + 11z,14z,17z-eicosatrienoyl coenzyme a <-> CoA + 11z,14z,17z-eicosatrienoylcarnitine  (cytosol)
   Genes: Cpt1a or Cpt1c or Cpt1b

410. Carnitine O-Palmitoyltransferase (HMR_2736)
   l-carnitine + 13z,16z,19z-docosatrienoyl coenzyme a <-> CoA + 13z,16z,19z-docosatrienoylcarnitine  (cytosol)
   Genes: Cpt1a or Cpt1c or Cpt1b

411. Carnitine O-Palmitoyltransferase (HMR_2739)
   l-carnitine + all-cis-10,13,16,19-docosatetraenoyl-coa <-> CoA + 10z,13z,16z,19z-docosatetraenoylcarnitine  (cytosol)
   Genes: Cpt1a or Cpt1c or Cpt1b

412. Carnitine O-Palmitoyltransferase (HMR_2768)
   l-carnitine + cis,cis-11,14-eicosadienoyl-coa <-> CoA + 11z,14z-eicosadienoylcarnitine  (cytosol)
   Genes: Cpt1a or Cpt1c or Cpt1b

413. Carnitine O-Palmitoyltransferase (HMR_2771)
   l-carnitine + 13z,16z-docosadienoyl coenzyme a <-> H+ + CoA + 13z,16z-docosadienoylcarnitine  (cytosol)
   Genes: Cpt1a or Cpt1c or Cpt1b

414. Carnitine O-Palmitoyltransferase (HMR_2774)
   l-carnitine + cis,cis,cis-10,13,16-docosatrienoyl-coa <-> CoA + 10z,13z,16z-docosatrienoylcarnitine  (cytosol)
   Genes: Cpt1a or Cpt1c or Cpt1b

415. carnitine fatty-acyl transferase (HPDCACRNCPT1)
   l-carnitine + heptadecanoyl coa <-> CoA + heptadecanoyl carnitine  (cytosol)
   Genes: Cpt1c or Cpt1b or Cpt1a

416. heptadecanoate transport into the mitochondria (HPDCACRNt)
   heptadecanoyl carnitine [cytosol] -> heptadecanoyl carnitine [mitochondrion]
   Genes: Slc25a20

417. heptadecanoate transport into the mitochondria (HPDCACRNCPT2)
   CoA + heptadecanoyl carnitine -> l-carnitine + heptadecanoyl coa  (mitochondrion)
   Genes: Cpt2

418. acyl-CoA dehydrogenase (n-C17:0) (ACOAD170m)
   FAD + heptadecanoyl coa -> FADH2 + (2e)-heptadecenoyl-coa  (mitochondrion)
   Genes: Acadm or Acadl or Acadvl or Acad9

419. 3-hydroxyacyl-CoA dehydratase (n-C17:0) (3HAD170m)
   h2o + (2e)-heptadecenoyl-coa -> 3-hydroxyheptadecanoyl-coa  (mitochondrion)
   Genes: Hadha

420. 3-hydroxyacyl-CoA dehydrogenase (n-C17:0) (3HDH170m)
   NAD+ + 3-hydroxyheptadecanoyl-coa -> H+ + NADH + 3-oxoheptadecanoyl-coa  (mitochondrion)
   Genes: Hsd17b10 or Hadha or Hadh

421. acetyl-CoA C-acyltransferase (n-C17:0) (ACACT170m)
   CoA + 3-oxoheptadecanoyl-coa -> acetyl-coa + pentadecanoyl coenzyme a  (mitochondrion)
   Genes: Acaa2 or Hadhb

422. acyl-CoA dehydrogenase (n-C15:0) (HMR_3182)
   FAD + pentadecanoyl coenzyme a -> FADH2 + (2e)-pentadecenoyl coenzyme a  (mitochondrion)
   Genes: Acadm or Acadl or Acadvl or Acad9

423. 3-hydroxyacyl-CoA dehydratase (n-C15:0) (HMR_3183)
   h2o + (2e)-pentadecenoyl coenzyme a -> 3-hydroxypentadecanoyl coenzyme a  (mitochondrion)
   Genes: Hadha

424. 3-hydroxyacyl-CoA dehydrogenase (n-C15:0) (HMR_3184)
   NAD+ + 3-hydroxypentadecanoyl coenzyme a -> H+ + NADH + 3-oxoisopentadecanoyl-CoA(4-)  (mitochondrion)
   Genes: Hadha or Hadh

425. acetyl-CoA C-acyltransferase (n-C15:0) (ACACT150m)
   CoA + 3-oxoisopentadecanoyl-CoA(4-) -> acetyl-coa + tridecanoyl coenzyme a  (mitochondrion)
   Genes: Hadha or Hadhb or Acaa2

426. acyl-CoA dehydrogenase (n-C13:0) (ACOAD130m)
   FAD + tridecanoyl coenzyme a -> FADH2 + (2e)-tridecenoyl-coa  (mitochondrion)
   Genes: Acadm or Acadl or Acadvl or Acad9

427. 3-hydroxyacyl-CoA dehydratase (n-C13:0) (3HAD130m)
   h2o + (2e)-tridecenoyl-coa -> 3-hydroxytridecanoyl-coa  (mitochondrion)
   Genes: Hadha or Echs1

428. 3-hydroxyacyl-CoA dehydrogenase (n-C13:0) (3HDH130m)
   NAD+ + 3-hydroxytridecanoyl-coa -> H+ + NADH + 3-oxotridecanoyl-coa  (mitochondrion)
   Genes: Hsd17b10 or Hadha or Hadh

429. acetyl-CoA C-acyltransferase (n-C13:0) (ACACT130m)
   CoA + 3-oxotridecanoyl-coa -> acetyl-coa + undecanoyl coenzyme a  (mitochondrion)
   Genes: Hadha or Hadhb or Acaa2

430. acyl-CoA dehydrogenase (n-C11:0) (HMR_3190)
   FAD + undecanoyl coenzyme a -> FADH2 + (2e)-undecenoyl-coa  (mitochondrion)
   Genes: Acadm or Acadl or Acadvl or Acad9

431. 3-hydroxyacyl-CoA dehydratase (n-C11:0) (3HAD110m)
   h2o + (2e)-undecenoyl-coa -> 3-hydroxyundecanoyl-coa  (mitochondrion)
   Genes: Hadha or Echs1

432. 3-hydroxyacyl-CoA dehydrogenase (n-C11:0) (3HDH110m)
   NAD+ + 3-hydroxyundecanoyl-coa -> H+ + NADH + 3-oxoundecanoyl-coa  (mitochondrion)
   Genes: Hsd17b10 or Hadha or Hadh

433. acetyl-CoA C-acyltransferase (n-C11:0) (ACACT110m)
   CoA + 3-oxoundecanoyl-coa -> acetyl-coa + nonanoyl coenzyme a  (mitochondrion)
   Genes: Acaa2 or Hadhb

434. acyl-CoA dehydrogenase (n-C9:0) (HMR_3194)
   FAD + nonanoyl coenzyme a -> FADH2 + (2e)-nonenoyl-coa  (mitochondrion)
   Genes: Acadm or Acadl or Acadvl or Acad9

435. 3-hydroxyacyl-CoA dehydratase (n-C9:0) (3HAD90m)
   h2o + (2e)-nonenoyl-coa -> (3R)-hydroxynonanoyl-CoA  (mitochondrion)
   Genes: Hadha

436. 3-hydroxyacyl-CoA dehydrogenase (n-C9:0) (3HDH90m)
   NAD+ + (3R)-hydroxynonanoyl-CoA -> H+ + NADH + 3-oxononanoyl-coa  (mitochondrion)
   Genes: Hadha or Hadh

437. acetyl-CoA C-acyltransferase (n-C9:0) (ACACT90m)
   CoA + 3-oxononanoyl-coa -> acetyl-coa + heptanoyl coenzyme a  (mitochondrion)
   Genes: Acaa2 or Hadhb

438. acyl-CoA dehydrogenase (n-C7:0) (ACOAD70m)
   FAD + heptanoyl coenzyme a -> FADH2 + (2e)-heptenoyl-coa  (mitochondrion)
   Genes: Acadm or Acadl or Acadvl or Acad9

439. 3-hydroxyacyl-CoA dehydratase (n-C7:0) (3HAD70m)
   h2o + (2e)-heptenoyl-coa -> 3-hydroxyheptanoyl-coa  (mitochondrion)
   Genes: Hadha

440. 3-hydroxyacyl-CoA dehydrogenase (n-C7:0) (3HDH70m)
   NAD+ + 3-hydroxyheptanoyl-coa -> H+ + NADH + 3-oxoheptanoyl-coa  (mitochondrion)
   Genes: Hadha or Hadh

441. acetyl-CoA C-acyltransferase (n-C7:0) (ACACT70m)
   CoA + 3-oxoheptanoyl-coa -> acetyl-coa + pentanoyl coenzyme a  (mitochondrion)
   Genes: Acaa2 or Hadhb

442. acyl-CoA dehydrogenase (n-C5:0) (ACOAD50m)
   FAD + pentanoyl coenzyme a -> FADH2 + (2e)-pentenoyl-coa  (mitochondrion)
   Genes: Acadm or Acadl or Acadvl or Acad9

443. 3-hydroxyacyl-CoA dehydratase (n-C5:0) (3HAD50m)
   h2o + (2e)-pentenoyl-coa -> (S)-3-hydroxypentanoyl-CoA  (mitochondrion)
   Genes: Hadha

444. 3-hydroxyacyl-CoA dehydrogenase (n-C5:0) (3HDH50m)
   NAD+ + (S)-3-hydroxypentanoyl-CoA -> H+ + NADH + 3-oxopentanoyl-coa  (mitochondrion)
   Genes: Hadha or Hadh

445. acetyl-CoA C-acyltransferase (n-C5:0) (ACACT50m)
   CoA + 3-oxopentanoyl-coa -> acetyl-coa + propanoyl-coa  (mitochondrion)
   Genes: Acaa2 or Hadhb

446. Enoyl Coenzyme A Hydratase (HMR_3179)
   h2o + (2e)-heptadecenoyl-coa -> 3-hydroxyheptadecanoyl-coa  (mitochondrion)
   Genes: Hadha or Echs1

447. Beta oxidation of long chain fatty acid (odd chain) (FAOXC170150m)
   h2o + CoA + NAD+ + FAD + heptadecanoyl coa -> acetyl-coa + H+ + NADH + FADH2 + pentadecanoyl coenzyme a  (mitochondrion)
   Genes: (Acadl or Acadvl or Acad9) and Hadha and Hadhb

448. Dehydrogenation of Heptadecanoyl Coa (HPDECECOAm)
   FAD + heptadecanoyl coa -> FADH2 + trans-2-heptadecenoyl-CoA(4-)  (mitochondrion)
   Genes: Acadl

449. Hydrolysis of Heptadecenoyl Coa (HPDECEm)
   h2o + trans-2-heptadecenoyl-CoA(4-) -> CoA + H+ + trans-delta-2-heptadecanoic acid  (mitochondrion)
   Genes: LOC100753522 or Acot7 or LOC100761464 or Acot13

450. carnitine O-palmitoyltransferase (LNELDCCPT1)
   l-carnitine + 6Z,9Z-octadecadienoyl-CoA <-> CoA + linoelaidyl carnitine  (cytosol)
   Genes: Cpt1b or Cpt1a or Cpt1c

451. transport into the mitochondria (carnitine) (LNELDCCRNt)
   linoelaidyl carnitine [cytosol] -> linoelaidyl carnitine [mitochondrion]
   Genes: Slc25a20

452. carnitine transferase (LNELDCCPT2)
   CoA + linoelaidyl carnitine -> l-carnitine + 6Z,9Z-octadecadienoyl-CoA  (mitochondrion)
   Genes: Cpt2

453. acyl-CoA dehydrogenase (n-6,C18:2) (ACOAD182n6Em)
   FAD + 6Z,9Z-octadecadienoyl-CoA -> FADH2 + trans,trans,trans-2,9,12-octadecatrienoyl-coa  (mitochondrion)
   Genes: Acadm or Acadl or Acadvl or Acad9

454. 3-hydroxyacyl-CoA dehydratase (n-6,C18:2) (3HAD182n6Em)
   h2o + trans,trans,trans-2,9,12-octadecatrienoyl-coa -> (3S)-3-Hydroxylinoleoyl-CoA  (mitochondrion)
   Genes: Hadha

455. 3-hydroxyacyl-CoA dehydrogenase (n-6,C18:2) (3HDH182n6Em)
   NAD+ + (3S)-3-Hydroxylinoleoyl-CoA -> H+ + NADH + 3-oxo-(9E,12E)-octadecadienoyl-CoA  (mitochondrion)
   Genes: Hsd17b10 or Hadha or Hadh

456. acetyl-CoA C-acyltransferase (n-6,C18:2) (ACACT182n6Em)
   CoA + 3-oxo-(9E,12E)-octadecadienoyl-CoA -> acetyl-coa + trans7,10-hexadecadienoyl coenzyme a  (mitochondrion)
   Genes: Acaa2 or Hadhb

457. acyl-CoA dehydrogenase (n-6,C16:2) (ACOAD162n6em)
   FAD + trans7,10-hexadecadienoyl coenzyme a -> FADH2 + trans,trans,trans-2,7,10-hexadecatrienoyl-coa  (mitochondrion)
   Genes: Acadm or Acadl or Acadvl or Acad9

458. 3-hydroxyacyl-CoA dehydratase (n-6,C16:2) (3HAD162n6em)
   h2o + trans,trans,trans-2,7,10-hexadecatrienoyl-coa -> (S)-3-Hydroxy-7Z,10Z-Hexadecadienoyl-CoA  (mitochondrion)
   Genes: Hadha

459. 3-hydroxyacyl-CoA dehydrogenase (n-6,C16:2) (3HDH162n6em)
   NAD+ + (S)-3-Hydroxy-7Z,10Z-Hexadecadienoyl-CoA -> H+ + NADH + 3-Oxo-7Z,10Z-Hexadecadienoyl-CoA  (mitochondrion)
   Genes: Hsd17b10 or Hadha or Hadh

460. acetyl-CoA C-acyltransferase (n-6,C16:2) (ACACT162n6em)
   CoA + 3-Oxo-7Z,10Z-Hexadecadienoyl-CoA -> acetyl-coa + trans5,8tetradecadienoyl coenzyme a  (mitochondrion)
   Genes: Acaa2 or Hadhb

461. acyl-CoA dehydrogenase (n-6,C14:2) (ACOAD142n6em)
   FAD + trans5,8tetradecadienoyl coenzyme a -> FADH2 + trans,trans,trans-2,5,8-tetradecatrienoyl-coa  (mitochondrion)
   Genes: Acadm or Acadl or Acadvl or Acad9

462. 3-hydroxyacyl-CoA dehydratase (n-6,C14:2) (3HAD142n6em)
   h2o + trans,trans,trans-2,5,8-tetradecatrienoyl-coa -> (S)-3-hydroxy-(5E,8E)-tetradecadienoyl-CoA  (mitochondrion)
   Genes: Hadha

463. 3-hydroxyacyl-CoA dehydrogenase (n-6,C14:2) (3HDH142n6em)
   NAD+ + (S)-3-hydroxy-(5E,8E)-tetradecadienoyl-CoA -> H+ + NADH + (S)-3-hydroxy-(5E,8E)-tetradecadienoyl-CoA  (mitochondrion)
   Genes: Hsd17b10 or Hadha or Hadh

464. acetyl-CoA C-acyltransferase (n-6,C14:2) (ACACT142n6em)
   CoA + (S)-3-hydroxy-(5E,8E)-tetradecadienoyl-CoA -> acetyl-coa + trans 3,6 dodecadienoyl coenzyme a  (mitochondrion)
   Genes: Acaa2 or Hadhb

465. Dodecenoyl-CoA isomerase (n-6,C12:2) (FAOXTC122m)
   trans 3,6 dodecadienoyl coenzyme a <-> trans 2,6 dodecadienoyl coenzyme a  (mitochondrion)
   Genes: Eci1

466. 3-hydroxyacyl-CoA dehydratase (n-6,C12:1) (3HAD121n6em)
   h2o + trans 2,6 dodecadienoyl coenzyme a -> (3s)-3-hydroxydodec-cis-6-enoyl-coa  (mitochondrion)
   Genes: Hadha

467. Hydrolysis of Trans7, 10-Hexadecadienoylcoa to 7Z, 10Z-Hexadecadienoic Acid (THEXDDm)
   h2o + trans7,10-hexadecadienoyl coenzyme a -> CoA + H+ + 7z,10z-hexadecadienoic acid  (mitochondrion)
   Genes: Acot13

468. 3-hydroxyacyl-CoA dehydrogenase (n-6,C18:2) (RE0512M)
   NAD+ + (3S)-3-Hydroxylinoleoyl-CoA -> H+ + NADH + 3-oxolinoleoyl-coa; 3-oxo-(9z,12z)-9,12-octadecadienoyl coa  (mitochondrion)
   Genes: Hadha

469. acetyl-CoA C-acyltransferase (n-6,C18:2) (RE1531M)
   CoA + 3-oxolinoleoyl-coa; 3-oxo-(9z,12z)-9,12-octadecadienoyl coa -> acetyl-coa + cis,cis-palmito-7,10-dienoyl coenzyme a  (mitochondrion)
   Genes: Acaa2 or Hadhb

470. Beta oxidation of fatty acid (FAOXC162_7Z_10Zm)
   h2o + CoA + NAD+ + FAD + cis,cis-palmito-7,10-dienoyl coenzyme a -> acetyl-coa + H+ + NADH + FADH2 + cis,cis-myristo-5,8-dienoyl coenzyme a  (mitochondrion)
   Genes: (Acadvl or Acadl) and Hadha and Hadhb

471. acyl-CoA dehydrogenase (n-6,C16:2) (RE1517M)
   FAD + cis,cis-palmito-7,10-dienoyl coenzyme a -> FADH2 + trans,cis,cis-2,7,10-hexadecatrienoyl-coa  (mitochondrion)
   Genes: Acadl or Acadvl or Acad9

472. 3-hydroxyacyl-CoA dehydratase (n-6,C16:2) (RE1522M)
   h2o + trans,cis,cis-2,7,10-hexadecatrienoyl-coa <-> (3S)-3-Hydroxy-cis,cis-palmito-7,10-dienoyl-CoA  (mitochondrion)
   Genes: Hadha

473. 3-hydroxyacyl-CoA dehydrogenase (n-6,C16:2) (RE1525M)
   NAD+ + (3S)-3-Hydroxy-cis,cis-palmito-7,10-dienoyl-CoA -> H+ + NADH + 3-oxo-(7Z,10Z)-hexadecadienoyl-CoA  (mitochondrion)
   Genes: Hadha

474. acetyl-CoA C-acyltransferase (n-6,C16:2) (RE1532M)
   CoA + 3-oxo-(7Z,10Z)-hexadecadienoyl-CoA -> acetyl-coa + cis,cis-myristo-5,8-dienoyl coenzyme a  (mitochondrion)
   Genes: Acaa2 or Hadhb

475. 3-hydroxyacyl-CoA dehydratase (n-6,C18:2) (RE1523M)
   h2o + trans,cis,cis-2,9,12-octadecatrienoyl coenzyme a <-> (3S)-3-Hydroxylinoleoyl-CoA  (mitochondrion)
   Genes: Hadha

476. Enoyl Coenzyme A Hydratase (HMR_3409)
   8 h2o + 8 CoA + 8 NAD+ + 6 FAD + 6Z,9Z-octadecadienoyl-CoA -> 9 acetyl-coa + 8 H+ + 8 NADH + 6 FADH2  (mitochondrion)
   Genes: Hsd17b10 or Acadvl or Acadl or Acadm or Echs1 or Hadhb or Acaa2 or Acad9

477. Palmitoyl-CoA:L-carnitine O-palmitoyltransferase Fatty acid metabolism EC:2.3.1.21 (LNLCCPT1)
   l-carnitine + linoleic coenzyme a <-> CoA + linoleyl carnitine  (cytosol)
   Genes: Cpt1c or Cpt1b or Cpt1a

478. transport into the mitochondria (carnitine) (LNLCCRNt)
   linoleyl carnitine [cytosol] -> linoleyl carnitine [mitochondrion]
   Genes: Slc25a20

479. carnitine transferase (LNLCCPT2)
   CoA + linoleyl carnitine -> l-carnitine + linoleic coenzyme a  (mitochondrion)
   Genes: Cpt2

480. mitochondrial acyl-CoA thioesterase (C18:13) (ACOATE1813m)
   h2o + linoleic coenzyme a -> CoA + H+ + Linoleic Acid  (mitochondrion)
   Genes: Acot7 or Acot11 or Acot13 or Them4 or Them5

481. Long-Chain-Fatty-Acid- Coenzyme A Ligase (RE1514M)
   CoA + atp c10h12n5o13p3 + Linoleic Acid <-> amp c10h12n5o7p + diphosphate + linoleic coenzyme a  (mitochondrion)
   Genes: Acsl4 or Acsl3 or Acsl1 or Acsl5 or Acsl6

482. Beta oxidation of fatty acid (FAOXC182_9Z_12Zm)
   h2o + CoA + NAD+ + FAD + linoleic coenzyme a -> acetyl-coa + H+ + NADH + FADH2 + cis,cis-palmito-7,10-dienoyl coenzyme a  (mitochondrion)
   Genes: (Acadl or Acadvl) and Hadha and Hadhb

483. Fatty Acid Beta Oxidation (C18:2->C16:2), Mitochondrial (FAOXC182C162m)
   h2o + CoA + NAD+ + FAD + linoleic coenzyme a -> acetyl-coa + H+ + NADH + FADH2 + 7,10-hexadecadienoyl coenzyme a  (mitochondrion)
   Genes: (Acadl or Acadvl) and Hadha and Hadhb

484. Fatty Acid Beta Oxidation (C16:2->C14:2), Mitochondrial (FAOXC162C142m)
   h2o + CoA + NAD+ + FAD + 7,10-hexadecadienoyl coenzyme a -> acetyl-coa + H+ + NADH + FADH2 + cis,cis-myristo-5,8-dienoyl coenzyme a  (mitochondrion)
   Genes: Acadvl and Hadha and Hadhb

485. acyl-CoA dehydrogenase (n-6,C18:2) (RE1516M)
   FAD + linoleic coenzyme a -> FADH2 + trans,cis,cis-2,9,12-octadecatrienoyl coenzyme a  (mitochondrion)
   Genes: Acadl or Acadvl or Acad9

486. carnitine O-palmitoyltransferase (LNLNCACPT1)
   l-carnitine + (9Z,12Z,15Z-Octadecatrienoyl) coenzyme A <-> CoA + alpha-linolenyl carnitine  (cytosol)
   Genes: Cpt1c or Cpt1b or Cpt1a

487. transport into the mitochondria (carnitine) (LNLNCACRNt)
   alpha-linolenyl carnitine [cytosol] -> alpha-linolenyl carnitine [mitochondrion]
   Genes: Slc25a20

488. carnitine transferase (LNLNCACPT2)
   CoA + alpha-linolenyl carnitine -> l-carnitine + (9Z,12Z,15Z-Octadecatrienoyl) coenzyme A  (mitochondrion)
   Genes: Cpt2

489. 3-hydroxyacyl-CoA dehydratase (n-3,C18:3) (3HAD183n3m)
   h2o + (9Z,12Z,15Z-Octadecatrienoyl) coenzyme A <-> (S)-3-hyroxy-(9Z,12Z,15Z)-octadecatrienoyl-CoA  (mitochondrion)
   Genes: Hadha

490. 3-hydroxyacyl-CoA dehydrogenase (n-3,C18:3) (3HDH183n3m)
   NAD+ + (S)-3-hyroxy-(9Z,12Z,15Z)-octadecatrienoyl-CoA -> H+ + NADH + 3-oxo-(9Z,12Z,15Z)-octadecatrienoyl-CoA  (mitochondrion)
   Genes: Hadha

491. acetyl-CoA C-acyltransferase (n-3,C18:3) (ACACT183n3m)
   CoA + 3-oxo-(9Z,12Z,15Z)-octadecatrienoyl-CoA -> acetyl-coa + (7Z,10Z,13Z)-hexadecatrienoyl-CoA  (mitochondrion)
   Genes: Acaa2 or Hadhb

492. acyl-CoA dehydrogenase (n-3,C16:3) (ACOAD163n3m)
   FAD + (7Z,10Z,13Z)-hexadecatrienoyl-CoA -> FADH2 + 2,7,10,13-hexadecatetraenoyl coenzyme a  (mitochondrion)
   Genes: Acadl or Acadvl or Acad9

493. 3-hydroxyacyl-CoA dehydratase (n-3,C16:3) (3HAD163n3m)
   h2o + 2,7,10,13-hexadecatetraenoyl coenzyme a <-> (S)-3-hydroxy-(7Z,10Z,13Z)-hexadecatrienoyl-CoA  (mitochondrion)
   Genes: Hadha

494. 3-hydroxyacyl-CoA dehydrogenase (n-3,C16:3) (3HDH163n3m)
   NAD+ + (S)-3-hydroxy-(7Z,10Z,13Z)-hexadecatrienoyl-CoA -> H+ + NADH + 3-oxo-(7Z,10Z,13Z)-hexadecatrienoyl-CoA  (mitochondrion)
   Genes: Hadha

495. acetyl-CoA C-acyltransferase (n-3,C16:3) (ACACT163n3m)
   CoA + 3-oxo-(7Z,10Z,13Z)-hexadecatrienoyl-CoA -> acetyl-coa + cis,cis,cis-5,8,11-tetradecatrienoyl-coa  (mitochondrion)
   Genes: Acaa2 or Hadhb

496. Hydrolysis of 7, 10, 13-Hexadecatrienoylcoa to 7, 10, 13-Hexadecatrienoic Acid (HEXDTRm)
   h2o + (7Z,10Z,13Z)-hexadecatrienoyl-CoA -> CoA + H+ + (z,z,z)-7,10,13-hexadecatrienoic acid  (mitochondrion)
   Genes: Acot7 or LOC100761464 or Acot13

497. Enoyl Coenzyme A Hydratase (HMR_3426)
   8 h2o + 8 CoA + 8 NAD+ + 5 FAD + (9Z,12Z,15Z-Octadecatrienoyl) coenzyme A -> 9 acetyl-coa + 8 H+ + 8 NADH + 5 FADH2  (mitochondrion)
   Genes: Hsd17b10 or Acadvl or Acadl or Acadm or Echs1 or Hadhb or Acaa2 or Acad9

498. carnitine O-palmitoyltransferase (LNLNCGCPT1)
   l-carnitine + gamma-linolenoyl-coa <-> CoA + gamma-linolenyl carnitine  (cytosol)
   Genes: Cpt1c or Cpt1b or Cpt1a

499. transport into the mitochondria (carnitine) (LNLNCGCRNt)
   gamma-linolenyl carnitine [cytosol] -> gamma-linolenyl carnitine [mitochondrion]
   Genes: Slc25a20

500. carnitine transferase (LNLNCGCPT2)
   CoA + gamma-linolenyl carnitine -> l-carnitine + gamma-linolenoyl-coa  (mitochondrion)
   Genes: Cpt2

501. carnitine O-palmitoyltransferase (NRVNCCPT1)
   l-carnitine + nervonyl coenzyme a <-> CoA + nervonyl carnitine; cis-15-tetracosenoyl carnitin 24:1 cis,  (cytosol)
   Genes: Cpt1c or Cpt1b or Cpt1a

502. transport into the mitochondria (carnitine) (NRVNCCRNt)
   nervonyl carnitine; cis-15-tetracosenoyl carnitin 24:1 cis, [cytosol] -> nervonyl carnitine; cis-15-tetracosenoyl carnitin 24:1 cis, [mitochondrion]
   Genes: Slc25a20

503. carnitine transferase (NRVNCCPT2)
   CoA + nervonyl carnitine; cis-15-tetracosenoyl carnitin 24:1 cis, -> l-carnitine + nervonyl coa; (z)-tetracos-15-enoyl coa  (mitochondrion)
   Genes: Cpt2

504. transport of 11-octadecenoyl carnitine into the mitochondrial matrix (OCD11COACPT1)
   l-carnitine + cis-vaccenoyl CoA <-> CoA + 11-octadecenoyl carnitine  (cytosol)
   Genes: Cpt1a or Cpt1b or Cpt1c

505. transport of 11-octadecenoyl carnitine into the mitochondrial matrix (OCD11CRNCACT)
   11-octadecenoyl carnitine [cytosol] <-> 11-octadecenoyl carnitine [mitochondrion]
   Genes: Slc25a20

506. transport of 11-octadecenoyl carnitine into the mitochondrial matrix (OCD11CRNCPT2)
   CoA + 11-octadecenoyl carnitine -> l-carnitine + cis-vaccenoyl CoA  (mitochondrion)
   Genes: Cpt2

507. carnitine fatty-acyl transferase (PTDCACRNCPT1)
   l-carnitine + pentadecanoyl coenzyme a <-> CoA + pendtadenoyl carnitine  (cytosol)
   Genes: Cpt1a or Cpt1b or Cpt1c

508. pentadecanoate transport into the mitochondria (PTDCACRNt)
   pendtadenoyl carnitine [cytosol] -> pendtadenoyl carnitine [mitochondrion]
   Genes: Slc25a20

509. pentadecanoate transport into the mitochondria (PTDCACRNCPT2)
   CoA + pendtadenoyl carnitine -> l-carnitine + pentadecanoyl coenzyme a  (mitochondrion)
   Genes: Cpt2

510. Malonylcoa->Malonylcarnitine (r0431)
   H+ + l-carnitine + malonyl coa c24h33n7o19p3s <-> CoA + Malonylcarnitine  (cytosol)
   Genes: Cpt1b or Cpt1a or Cpt1c or Cpt2

511. carnitine fatty-acyl transferase (RTOTAL2CRNCPT1)
   l-carnitine + rtotal2coa c <-> CoA + rtotal2crn  (cytosol)
   Genes: Cpt1c or Cpt1b or Cpt1a

512. R group transport into the mitochondria (RTOTAL2CRNt)
   rtotal2crn [cytosol] -> rtotal2crn [mitochondrion]
   Genes: Slc25a20

513. R group transport into the mitochondria (RTOTAL2CRNCPT2)
   CoA + rtotal2crn -> l-carnitine + rtotal2coa  (mitochondrion)
   Genes: Cpt2

514. carnitine fatty-acyl transferase (RTOTAL3CRNCPT1)
   l-carnitine + rtotal3coa c <-> CoA + rtotal3crn c  (cytosol)
   Genes: Cpt1c or Cpt1b or Cpt1a

515. R group transport into the mitochondria (RTOTAL3CRNt)
   rtotal3crn c [cytosol] -> rtotal3crn c [mitochondrion]
   Genes: Slc25a20

516. R group transport into the mitochondria (RTOTAL3CRNCPT2)
   CoA + rtotal3crn c -> l-carnitine + rtotal3coa c  (mitochondrion)
   Genes: Cpt2

517. carnitine fatty-acyl transferase (RTOTALCRNCPT1)
   rtotalcoa c + l-carnitine <-> CoA + rtotalcrn  (cytosol)
   Genes: Cpt1c or Cpt1b or Cpt1a

518. R group transport into the mitochondria (RTOTALCRNt)
   rtotalcrn [cytosol] -> rtotalcrn [mitochondrion]
   Genes: Slc25a20

519. R group transport into the mitochondria (RTOTALCRNCPT2)
   CoA + rtotalcrn -> l-carnitine + rtotalcoa  (mitochondrion)
   Genes: Cpt2

520. carnitine O-palmitoyltransferase (STRDNCCPT1)
   l-carnitine + stearidonyl coenzyme a <-> CoA + stearidonyl carnitine  (cytosol)
   Genes: Cpt1c or Cpt1b or Cpt1a

521. transport into the mitochondria (carnitine) (STRDNCCRNt)
   stearidonyl carnitine [cytosol] -> stearidonyl carnitine [mitochondrion]
   Genes: Slc25a20

522. carnitine transferase (STRDNCCPT2)
   CoA + stearidonyl carnitine -> l-carnitine + stearidonyl coenzyme a  (mitochondrion)
   Genes: Cpt2

523. carnitine O-palmitoyltransferase (TETPENT3CPT1)
   l-carnitine + tetracosapentaenoyl coenzyme a, n-3 <-> CoA + tetracosapentaenoyl carnitine 3  (cytosol)
   Genes: Cpt1c or Cpt1b or Cpt1a

524. transport into the mitochondria (carnitine) (TETPENT3CRNt)
   tetracosapentaenoyl carnitine 3 [cytosol] -> tetracosapentaenoyl carnitine 3 [mitochondrion]
   Genes: Slc25a20

525. carnitine transferase (TETPENT3CPT2)
   CoA + tetracosapentaenoyl carnitine 3 -> l-carnitine + tetracosapentaenoyl coenzyme a, n-3  (mitochondrion)
   Genes: Cpt2

526. carnitine O-palmitoyltransferase (TETPENT6CPT1)
   l-carnitine + tetracosapentaenoyl coenzyme a, n-6 <-> CoA + tetracosapentaenoyl carnitine 6  (cytosol)
   Genes: Cpt1c or Cpt1b or Cpt1a

527. transport into the mitochondria (carnitine) (TETPENT6CRNt)
   tetracosapentaenoyl carnitine 6 [cytosol] -> tetracosapentaenoyl carnitine 6 [mitochondrion]
   Genes: Slc25a20

528. carnitine transferase (TETPENT6CPT2)
   CoA + tetracosapentaenoyl carnitine 6 -> l-carnitine + tetracosapentaenoyl coenzyme a, n-6  (mitochondrion)
   Genes: Cpt2

529. acyl-CoA dehydrogenase (n-6,C24:5) (ACOAD245n6m)
   FAD + tetracosapentaenoyl coenzyme a, n-6 -> FADH2 + (6Z,9Z,12Z,15Z)-tetracosahexaenoyl-CoA  (mitochondrion)
   Genes: Acadvl

530. 3-hydroxyacyl-CoA dehydratase (n-6,C24:5) (3HAD245n6m)
   h2o + (6Z,9Z,12Z,15Z)-tetracosahexaenoyl-CoA <-> (S)-3-hydroxy-(6Z,9Z,12Z,15Z,18Z)-tetracosapentaenoyl-CoA  (mitochondrion)
   Genes: Hadha

531. 3-hydroxyacyl-CoA dehydrogenase (n-6,C24:5) (3HDH245n6m)
   NAD+ + (S)-3-hydroxy-(6Z,9Z,12Z,15Z,18Z)-tetracosapentaenoyl-CoA -> H+ + NADH + (6Z,9Z,12Z,15Z,18Z)-3-oxotetracosapentaenoyl-CoA(4-)  (mitochondrion)
   Genes: Hadha

532. acetyl-CoA C-acyltransferase (n-6,C24:5) (ACACT245n6m)
   CoA + (6Z,9Z,12Z,15Z,18Z)-3-oxotetracosapentaenoyl-CoA(4-) -> acetyl-coa + docosa-4,7,10,13,16-pentaenoyl coenzyme a  (mitochondrion)
   Genes: Acaa2 or Hadhb

533. carnitine O-palmitoyltransferase (TETTET6CPT1)
   l-carnitine + tetracosatetraenoyl coenzyme a <-> CoA + tetracosatetraenoyl carnitine  (cytosol)
   Genes: Cpt1c or Cpt1b or Cpt1a

534. transport into the mitochondria (carnitine) (TETTET6CRNt)
   tetracosatetraenoyl carnitine [cytosol] -> tetracosatetraenoyl carnitine [mitochondrion]
   Genes: Slc25a20

535. carnitine transferase (TETTET6CPT2)
   CoA + tetracosatetraenoyl carnitine -> l-carnitine + tetracosatetraenoyl coenzyme a  (mitochondrion)
   Genes: Cpt2

536. acyl-CoA dehydrogenase (n-6,C24:4) (ACOAD244n6m)
   FAD + tetracosatetraenoyl coenzyme a -> FADH2 + 2-trans-9,12,15,18-all-cis-tetracosapentaenoyl-coa  (mitochondrion)
   Genes: Acadvl

537. 3-hydroxyacyl-CoA dehydratase (n-6,C24:4) (3HAD244n6m)
   h2o + 2-trans-9,12,15,18-all-cis-tetracosapentaenoyl-coa <-> 3(s)-hydroxy-tetracosa-12,15,18,21-all-cis-tetraenoyl-coa  (mitochondrion)
   Genes: Hadha